Nitrogen metabolism in Faecalicoccus pleomorphus (metagenomic species pangenome msp_0831)
Subsystem of Gut microbiome atlas model msp_0831, a genome-scale metabolic model of Faecalicoccus pleomorphus (metagenomic species pangenome msp_0831). It holds 5 reactions.
The model file names no subsystems; reactions are grouped by the subsystem or pathway that their identifiers have in BiGG, VMH, KEGG or MetaCyc, so a group may be only a fragment of its pathway.

- NADH + 2 H+ + Hydroxylamine → H2O + NAD + NH3 in the cytosol. Ammonia:(acceptor) oxidoreductase (EC 1.7.1.10, 1.7.99.1), no gene assigned.
- 2 H2O + R-CN ⇌ NH3 + Carboxylic acid in the cytosol. Nitrile aminohydrolase (EC 3.5.5.1, 3.5.5.2, 3.5.5.5, 3.5.5.7), no gene assigned.
- ADP + Carbamoylphosphate → ATP + H+ + Carbamate in the cytosol. ATP:carbamate phosphotransferase (EC 2.7.2.2), no gene assigned.
- O2 + FMNH2 + Ethylnitronate → H2O + FMN + Acetaldehyde + Nitrite in the cytosol. ethylnitronate:oxygen 2-oxidoreductase (nitrite-forming) (EC 1.13.12.16), no gene assigned.
- 8 H+ + Nitrite + 6 Reducedferredoxin → 2 H2O + NH3 + 6 Oxidizedferredoxin in the cytosol. Ammonia:ferredoxin oxidoreductase (EC 1.7.7.1), no gene assigned.